AGORA2 Escherichia coli KTE70: Xenobiotics metabolism
Organism: Escherichia coli KTE70
38 reactions and 45 genes.

reaction | equation | compartment | EC | gene rule | PMID
AMMCL: 2-Aryl-2-methylmalonate carboxy-lyase | 2-Aryl-2-methylmalonate + H+ <=> 2-Arylpropionate + CO2 | cytosol | - | WP_001283508.1 or A1UC_RS15265 | -
APOR: alcophosphamide:NAD+ oxidoreductase | Aldophosphamide + H+ + NADH <=> Alcophosphamide + NAD+ | cytosol | - | WP_000135343.1 or A1UC_RS07250 or A1UC_RS18095 or A1UC_RS18850 or WP_001058802.1 or A1UC_RS05040 or A1UC_RS08800 | -
CBZALDDH: 2-carboxybenzaldehyde dehydrogenase | H2O + NAD+ + o-Formylbenzoic acid <=> 2 H+ + NADH + Phthalate | cytosol | - | WP_001289165.1 or WP_000799956.1 or A1UC_RS09750 | -
CHAOR: Cyclohexylamine:oxygen oxidoreductase (deaminating) | Cyclohexylamine + H2O + O2 => Cyclohexanone + Hydrogen peroxide + Ammonium | cytosol | - | WP_001094468.1 or A1UC_RS14280 | -
HCHACHL: (1-Hydroxycyclohexan-1-yl)acetyl-CoA cyclohexanone-lyase | (1-Hydroxycyclohexan-1-yl)acetyl-CoA <=> Acetyl-CoA + Cyclohexanone + H+ | cytosol | - | WP_001013507.1 or A1UC_RS23005 | -
CHDAH: cyclohexane-1,2-dione acylhydrolase (decyclizing) | 6-Oxohexanoate + H+ <=> Cyclohexan-1,2-dione + H2O | cytosol | - | A1UC_RS16410 | -
CLCMBCT: cis-2-Chloro-4-carboxymethylenebut-2-en-1,4-olide cis-trans-isomerase | cis-2-Chlorodienelactone <=> trans-2-Chlorodienelactone | cytosol | - | A1UC_RS16415 or WP_000781176.1 | -
CLPOR: cis-3-Chloro-2-propene-1-ol:NAD+ oxidoreductase | cis-3-Chloro-2-propene-1-ol + NAD+ <=> cis-3-Chloroallyl aldehyde + H+ + NADH | cytosol | - | A1UC_RS18095 or WP_000135343.1 or A1UC_RS07250 or A1UC_RS08800 or A1UC_RS05040 or A1UC_RS18850 or WP_001058802.1 | -
CSPRNAH: Cephalosporin-C acetylhdrolase | Cephalosporin C + H2O <=> Acetate + Deacetylcephalosporin C + H+ | cytosol | - | WP_001572144.1 | -
DCAMT: Malonyl-CoA:3,4-dichloroaniline N-malonyltransferase | 3,4-Dichloroaniline + Malonyl-CoA <=> N-(3,4-Dichlorophenyl)-malonamate + CoA | cytosol | - | A1UC_RS18935 or WP_001571395.1 | -
DCMTHCL: Dichloromethane chloride-lyase (chloride-hydrolysing) | Dichloromethane + H2O <=> 2 Hydrochloric Acid + formaldehyde | cytosol | - | A1UC_RS11560 or A1UC_RS08200 or WP_000281727.1 | -
FALDOR: formaldehyde:NAD+ oxidoreductase (mycothiol-formylating) | formaldehyde + Mycothiol + NAD+ <=> H+ + NADH + S-Formylmycothiol | cytosol | - | WP_000799956.1 or A1UC_RS09750 or WP_001289165.1 | -
DHFUAH: 5,6-dihydro-5-fluorouracil amidohydrolase | 5,6-Dihydro-5-fluorouracil + H2O <=> alpha-Fluoro-beta-ureidopropionic acid + H+ | cytosol | - | A1UC_RS03705 or A1UC_RS05595 | -
DOFCAH: 5-deoxy-5-fluorocytidine aminohydrolase | 5-Deoxy-5-fluorocytidine + H2O + H+ <=> 5-Deoxy-5-fluorouridine + Ammonium | cytosol | - | A1UC_RS22125 | -
FASPIH: N-Formimino-L-aspartate iminohydrolase | H2O + N-Formimino-L-aspartate <=> N-Formyl-L-aspartate + Ammonium | cytosol | - | A1UC_RS22190 | -
FDOUPT: ATP:5-fluorodeoxyuridine 5-phosphotransferase | 5-Fluorodeoxyuridine + ATP <=> 5-Fluorodeoxyuridine monophosphate + ADP | cytosol | - | WP_001173653.1 | -
FUDNPT: ATP:5-fluorouridine 5-phosphotransferase | 5-Fluorouridine + ATP <=> 5-Fluorouridine monophosphate + ADP | cytosol | - | WP_001571829.1 or A1UC_RS13235 | -
FUMNPRT: 5-fluorouridine monophosphate:diphosphate phospho-alpha-D-ribosyl-transferase | 5-Fluorouracil + H+ + 5-Phospho-alpha-D-ribose 1-diphosphate <=> 5-Fluorouridine monophosphate + Diphosphate | cytosol | - | WP_001571708.1 or A1UC_RS15510 | -
GEMPPT: ATP:guanidinoethyyl-methyl-phosphate phosphotransferase | ATP + Guanidinoethyl methyl phosphate <=> ADP + H+ + N-Phosphoguanidinoethyl methyl phosphate | cytosol | - | WP_000529576.1 or A1UC_RS14665 | -
HAPHM: 3-(hydroxyamino)phenol hydroxymutase | 3-Hydroxyaminophenol <=> Aminohydroquinone | cytosol | - | WP_000710397.1 | -
HBZLFCL: 4-Hydroxybenzoylformate carboxy-lyase | 4-Hydroxybenzoylformate + H+ <=> 4-Hydroxybenzaldehyde (iJN746) + CO2 | cytosol | - | A1UC_RS02015 | -
HMR_7038: Trichloroethanol:NAD+ Oxidoreductase | Chloral Hydrate + H+ + NADH => Trichloroethanol + H2O + NAD+ | cytosol | 1.1.1.1 | WP_001058802.1 or A1UC_RS18850 or A1UC_RS05040 or A1UC_RS08800 or A1UC_RS07250 or WP_000135343.1 or A1UC_RS18095 | -
HMSALDOR: 4-Hydroxymethylsalicylaldehyde: NAD+ Oxidoreductase | 2-Hydroxy-4-hydroxymethyl-benzaldehyde + H2O + NAD+ <=> 4-Hydroxymethylsalicylate + 2 H+ + NADH | cytosol | - | A1UC_RS09750 or WP_000799956.1 or WP_001289165.1 | -
HNALDOR: 1-Hydroxy-2-naphthaldehyde: NAD+ Oxidoreductase | 1-Hydroxy-2-naphthaldehyde + H2O + NAD+ <=> 1-Hydroxy-2-naphthoate + 2 H+ + NADH | cytosol | - | WP_000799956.1 or A1UC_RS09750 or WP_001289165.1 | -
HOCHCCOAH: 2-hydroxy-6-oxocyclohexane-1-carbonyl-CoA hydrolase (decyclizing) | 6-Oxo-2-hydroxycyclohexane-1-carboxyl-CoA + H2O <=> 3-Hydroxypimelyl-CoA + H+ | cytosol | - | WP_000425445.1 or A1UC_RS22990 or A1UC_RS16325 | -
HPTHOOR: 4-hydroxy-5-phenyltetrahydro-1,3-oxazin-2-one:NAD+ oxidoreductase | 4-Hydroxy-5-phenyltetrahydro-1,3-oxazin-2-one + NAD+ <=> 5-Phenyl-1,3-oxazinane-2,4-dione + H+ + NADH | cytosol | - | A1UC_RS08800 or A1UC_RS05040 or A1UC_RS18850 or WP_001058802.1 or WP_000135343.1 or A1UC_RS18095 or A1UC_RS07250 | -
IPBET: 3-Isopropylbut-3-enoyl-CoA thioesterase | 3-Isopropylbut-3-enoyl-CoA + H2O <=> 3-Isopropylbut-3-enoic acid + CoA + 2 H+ | cytosol | - | A1UC_RS22990 or WP_000425445.1 or A1UC_RS16325 | -
KCHCCOAH: 2-Ketocyclohexane-1-carboxyl-CoA Hydrolase | 2-Oxocyclohexane-1-carbonyl-CoA + H2O <=> 2 H+ + Pimeloyl-CoA | cytosol | - | WP_000425445.1 or A1UC_RS22990 or A1UC_RS16325 | -
MDOCPPT: ATP:5-methyldeoxycytidine-5-phosphate phosphotransferase | ATP + Deoxy-5-methylcytidylate <=> 5-Methyldeoxycytidine diphosphate + ADP | cytosol | - | WP_000224573.1 | -
MSALDOR: 3-Methylsalicylaldehyde: NAD+ Oxidoreductase | H2O + 2-Hydroxy-3-methylbenzaldehyde + NAD+ <=> 3-Methylsalicylate + 2 H+ + NADH | cytosol | - | WP_001289165.1 or A1UC_RS09750 or WP_000799956.1 | -
NPTHALDOR: 1-Naphthaldehyde: NAD+ Oxidoreductase | 1-Naphthaldehyde + H2O + NAD+ <=> alpha-Naphthoic acid + 2 H+ + NADH | cytosol | - | A1UC_RS09750 or WP_000799956.1 or WP_001289165.1 | -
NPTHLTOR: 2-Naphthaldehyde: NAD+ Oxidoreductase | 2-Naphthaldehyde + H2O + NAD+ <=> beta-Naphthoic acid + 2 H+ + NADH | cytosol | - | WP_000799956.1 or A1UC_RS09750 or WP_001289165.1 | -
PCNH: Penicillin hydrolase | H2O + Penicillin <=> H+ + Penicilloic acid | cytosol | - | A1UC_RS03705 or A1UC_RS05595 | -
PNCLNH: Penicillin G Hydrolase | H2O + Penicillin G => Benzylpenicilloic acid + H+ | cytosol | - | A1UC_RS03705 or A1UC_RS05595 | -
PPDMCOR: 2-phenyl-1,3-propanediol monocarbamate:NAD+ oxidoreductase | 2-Phenyl-1,3-propanediol monocarbamate + NAD+ <=> 3-Carbamoyl-2-phenylpropionaldehyde + H+ + NADH | cytosol | - | A1UC_RS18850 or WP_001058802.1 or A1UC_RS05040 or A1UC_RS08800 or A1UC_RS18095 or WP_000135343.1 or A1UC_RS07250 | -
TCLPOR: trans-3-Chloro-2-propene-1-ol:NAD+ oxidoreductase | NAD+ + trans-3-Chloro-2-propene-1-ol <=> H+ + NADH + trans-3-Chloroallyl aldehyde | cytosol | - | A1UC_RS18850 or WP_001058802.1 or A1UC_RS05040 or A1UC_RS08800 or WP_000135343.1 or A1UC_RS07250 or A1UC_RS18095 | -
TIMNPOR: 6-thioinosine 5-monophosphate:NAD+ oxidoreductase | 6-Thioinosine 5-monophosphate + H2O + NAD+ <=> 6-Thioxanthine 5-monophosphate + H+ + NADH | cytosol | - | WP_001299507.1 | -
VMCNPT: ATP:viomycin O-phosphotransferase | ATP + Viomycin <=> ADP + H+ + O-Phosphoviomycin | cytosol | - | A1UC_RS06415 or WP_000002907.1 | -

Genes: WP_001283508.1, A1UC_RS15265, WP_000135343.1, A1UC_RS07250, A1UC_RS18095, A1UC_RS18850, WP_001058802.1, A1UC_RS05040, A1UC_RS08800, WP_001289165.1, WP_000799956.1, A1UC_RS09750, WP_001094468.1, A1UC_RS14280, A1UC_RS16410, A1UC_RS16415, WP_000781176.1, WP_001572144.1, A1UC_RS18935, WP_001571395.1, A1UC_RS11560, A1UC_RS08200, WP_000281727.1, A1UC_RS03705, A1UC_RS05595, A1UC_RS22125, A1UC_RS22190, WP_001173653.1, WP_001571829.1, A1UC_RS13235, WP_001571708.1, A1UC_RS15510, WP_000529576.1, A1UC_RS14665, WP_000710397.1, A1UC_RS02015, WP_001013507.1, A1UC_RS23005, WP_000425445.1, A1UC_RS22990, A1UC_RS16325, WP_000224573.1, WP_001299507.1, A1UC_RS06415, WP_000002907.1